AGORA2 Escherichia coli FRIK1997: genome-scale metabolic model of Escherichia coli FRIK1997 (version 2.01)
AGORA2 reconstructs the metabolism of human-associated microbes: drafts from KBase/ModelSEED refined with the DEMETER pipeline (Heinken et al. 2023, PMID 36658342).

The model has 3586 reactions, 3136 metabolites and 1390 genes. Metabolites by compartment: cytosol 2026, extracellular space 555, periplasm 555.

Subsystems (reactions, genes):
- Transport, periplasmatic: 1140, 0
- Exchange/demand reaction: 575, 121
- Glycerophospholipid metabolism: 209, 79
- Drug metabolism: 184, 5
- Fatty acid synthesis: 132, 13
- Nucleotide interconversion: 86, 72
- Arginine and proline metabolism: 45, 73
- Cell wall biosynthesis: 39, 37
- Reactions with no subsystem: 39, 21
- Glycolysis/gluconeogenesis: 38, 62
- Xenobiotics metabolism: 38, 40
- Pyruvate metabolism: 35, 67
- Phenylalanine metabolism: 33, 36
- Fructose and mannose metabolism: 33, 58
- Valine, leucine, and isoleucine metabolism: 32, 35
- Methionine and cysteine metabolism: 30, 42
- Lipopolysaccharide biosynthesis: 30, 33
- Folate metabolism: 29, 32
- Ubiquinone and other terpenoid-quinone biosynthesis: 28, 18
- Pentose phosphate pathway: 27, 36
- Pentose and glucuronate interconversions: 27, 44
- Starch and sucrose metabolism: 27, 28
- Citric acid cycle: 24, 35
- Flavonoid, isoflavonoid, and polyphenol metabolism: 24, 21
- Pyrimidine synthesis: 23, 22
- Lysine metabolism: 21, 22
- Fatty acid oxidation: 21, 21
- Vitamin B12 metabolism: 21, 16
- Glycine, serine, alanine, and threonine metabolism: 21, 31
- NAD metabolism: 20, 26
- Terpenoid backbone biosynthesis: 20, 17
- Biotin metabolism: 19, 13
- Propanoate metabolism: 18, 32
- Tryptophan metabolism: 18, 25
- Aminosugar metabolism: 18, 29
- Peptide metabolism: 18, 11
- Purine catabolism: 17, 25
- Histidine metabolism: 17, 21
- Pyrimidine catabolism: 16, 18
- Glyoxylate and dicarboxylate metabolism: 16, 34
- Miscellaneous: 16, 29
- Vitamin B6 metabolism: 15, 21
- Vitamin B2 metabolism: 15, 20
- Thiamine metabolism: 15, 22
- Galactose metabolism: 15, 21
- Alanine and aspartate metabolism: 14, 19
- CoA synthesis: 13, 12
- Purine synthesis: 13, 13
- Sphingolipid metabolism: 13, 8
- Glutathione metabolism: 12, 24
- Glutamate metabolism: 12, 25
- Sulfur metabolism: 12, 21
- Inositol phosphate metabolism: 11, 10
- Tyrosine metabolism: 9, 14
- Urea cycle: 9, 19
- Heme synthesis: 9, 11
- Ascorbate and aldarate metabolism: 8, 13
- Butanoate metabolism: 8, 7
- Beta-alanine metabolism: 8, 18
- N-glycan degradation: 8, 9
- Bile acid metabolism: 6, 2
- Plant polysaccharide degradation: 6, 5
- Nucleotide sugar metabolism: 6, 10
- Others: 6, 8
- Methane metabolism: 5, 6
- Cholesterol metabolism: 5, 6
- O-glycan degradation: 5, 3
- Naphthalene degradation: 5, 3
- Unassigned: 5, 8
- Aminobenzoate degradation: 4, 7
- Nucleotide salvage pathway: 4, 6
- Phenylpropanoid biosynthesis: 4, 2
- Squalene and cholesterol synthesis: 4, 7
- Geraniol degradation: 4, 8
- Nitrogen metabolism: 4, 4
- Vitamin A metabolism: 4, 8
- Fluorobenzoate degradation: 3, 1
- Benzoate degradation: 3, 2
- Steroid metabolism: 3, 5
- Tetrahydrobiopterin metabolism: 3, 2
- Primary amine metabolism: 3, 4
- Fatty acid biosynthesis: 3, 2
- Taurine and hypotaurine metabolism: 3, 7
- ROS detoxification: 3, 12
- Polycyclic aromatic hydrocarbon degradation: 2, 1
- Zeatin biosynthesis: 2, 2
- Toluene degradation: 2, 3
- Atrazine degradation: 2, 2
- Oxidative phosphorylation: 2, 3
- Biosynthesis of siderophore group nonribosomal peptides: 2, 3
- Polyketide sugar unit biosynthesis: 2, 1
- Diterpenoid biosynthesis: 2, 1
- tRNA Charging: 2, 3
- Bile acid synthesis: 2, 6
- Histone phosphorylation: 2, 5
- Limonene and pinene degradation: 2, 2
- CoA catabolism: 2, 3
- Isoquinoline alkaloid biosynthesis: 2, 3
- Selenoamino acid metabolism: 2, 4
- Carbon fixation pathways in prokaryotes: 1, 4
- Glycine, serine and threonine metabolism: 1, 1
- Transport, extracellular: 1, 0
- C5-branched dibasic acid metabolism: 1, 2
- Nicotine degradation: 1, 1
- Heparan sulfate degradation: 1, 2
- Glycosphingolipid metabolism: 1, 2
- Arachidonic acid metabolism: 1, 2
- D-Arginine and D-ornithine metabolism: 1, 2
- Cyanoamino acid metabolism: 1, 2
- Lipoate metabolism: 1, 1
- Carbon fixation in photosynthetic organisms: 1, 1